Lipopolysaccharide biosynthesis in Janthinobacterium agaricidamnosum NBRC 102515 = DSM 9628
Subsystem of KBase model GCF_000723165.1, a genome-scale metabolic model of Janthinobacterium agaricidamnosum NBRC 102515 = DSM 9628. It holds 18 reactions and 12 genes.
The model file names no subsystems; reactions are grouped by the subsystem or pathway that their identifiers have in BiGG, VMH, KEGG or MetaCyc, so a group may be only a fragment of its pathway.

- H2O + Phosphoenolpyruvate + D-Arabinose5-phosphate => Phosphate + 3-Deoxy-D-manno-octulosonate8-phosphate in the cytosol. phosphoenolpyruvate:D-arabinose-5-phosphate C-(1-carboxyvinyl)transferase (phosphate-hydrolysing, 2-carboxy-2-oxoethyl-forming) (EC 2.5.1.55, 4.1.2.16), encoded by GJA_RS06095.
- H2O + 3-Deoxy-D-manno-octulosonate8-phosphate => Phosphate + KDO in the cytosol. 3-Deoxy-D-manno-octulosonate-8-phosphate 8-phosphohydrolase (EC 3.1.3.45), encoded by GJA_RS22610.
- CTP + KDO => PPi + H+ + CMP-KDO in the cytosol. CTP:3-deoxy-D-manno-octulosonate cytidylyltransferase (EC 2.7.7.38), encoded by GJA_RS18690.
- CMP-KDO + KDO-lipid IV(A) <=> CMP + H+ + kdo2-lipid iva in the cytosol. CMP-3-deoxy-D-manno-oct-2-ulosonate:(KDO)-lipid IVA 3-deoxy-D-manno-oct-2-ulosonate transferase (EC 2.4.99.13), encoded by GJA_RS03780.
- kdo2-lipid iva + Dodecanoyl-ACP => Lauroyl-KDO2-lipid IV(A) + ACP in the cytosol. Endotoxin Synthesis (lauroyl transferase) (EC 2.3.1.-, 2.3.1.241), encoded by GJA_RS23390 and GJA_RS23385.
- Lauroyl-KDO2-lipid IV(A) + Myristoyl-ACP => kdo2-lipid a + ACP in the cytosol. Endotoxin Synthesis (myristoyl transferase) (EC 2.3.1.-), no gene assigned.
- CMP-KDO + Lipid IV(A) <=> CMP + H+ + KDO-lipid IV(A) in the cytosol. CMP-3-deoxy-D-manno-oct-2-ulosonate:lipid IVA 3-deoxy-D-manno-oct-2-ulosonate transferase (EC 2.4.99.12), encoded by GJA_RS03780.
- UDP-N-acetylglucosamine + H+ + HMA => UDP-3-O-(beta-hydroxymyristoyl)-N-acetylglucosamine + ACP in the cytosol. (R)-3-Hydroxytetradecanoly-[acyl-carrier-protein]:UDP-N-acetyl-glucosamine 3-O-(3-hydroxytetradecanoyl)transferase (EC 2.3.1.129), encoded by GJA_RS12985.
- H2O + UDP-3-O-(beta-hydroxymyristoyl)-N-acetylglucosamine <=> Acetate + UDP-3-O-(beta-hydroxymyristoyl)-D-glucosamine in the cytosol. UDP-3-O-[(3R)-3-hydroxymyristoyl]-N-acetylglucosamine amidohydrolase (EC 3.5.1.108), encoded by GJA_RS20705.
- UDP-3-O-(beta-hydroxymyristoyl)-D-glucosamine + HMA => UDP-2,3-bis(3-hydroxytetradecanoyl)glucosamine + ACP in the cytosol. (3R)-3-hydroxymyristoyl-[acyl-carrier protein]:UDP-3-O-[(3R)-3-hydroxymyristoyl]-alpha-D-glucosamine N-acetyltransferase (EC 2.3.1.191), encoded by GJA_RS12995.
- UDP-2,3-bis(3-hydroxytetradecanoyl)glucosamine + Lipid X <=> UDP + Lipid A disaccharide in the cytosol. UDP-2,3-bis(3-hydroxytetradecanoyl)glucosamine:2,3-bis-(3-hydroxytetradecanoyl)-alpha-D-glucosaminyl-1-phosphate 2,3-bis(3-hydroxytetradecanoyl)-glucosaminyltransferase (EC 2.4.1.182), encoded by GJA_RS12980.
- ATP + Lipid A disaccharide <=> ADP + H+ + Lipid IV(A) in the cytosol. ATP:2,3,2',3'-tetrakis(3-hydroxytetradecanoyl)-D-glucosaminyl-beta-D-1,6-glucosaminyl-alpha-phosphate 4-O'-phosphotransferase (EC 2.7.1.130), encoded by GJA_RS18695.
- H2O + UDP-2,3-bis(3-hydroxytetradecanoyl)glucosamine => 2 H+ + UMP + Lipid X in the cytosol. UDP-2,3-bis[(3R)-3-hydroxymyristoyl]-alpha-D-glucosamine 2,3-bis[(3R)-3-hydroxymyristoyl]-beta-D-glucosaminyl 1-phosphate phosphohydrolase (EC 3.6.1.54), encoded by GJA_RS14445.
- Sedoheptulose7-phosphate => D-Glycero-D-manno-heptose7-phosphate in the cytosol. D-glycero-beta-D-manno-heptose-7-phosphate aldose-ketose-isomerase (EC 5.3.1.28), no gene assigned.
- ATP + D-Glycero-D-manno-heptose7-phosphate => ADP + H+ + D-Glycero-D-manno-heptose1-7-bisphosphate in the cytosol. ATP:D-glycero-beta-D-manno-heptose 7-phosphate 1-phosphotransferase (EC 2.7.1.167), no gene assigned.
- H2O + D-Glycero-D-manno-heptose1-7-bisphosphate => Phosphate + D-Glycero-D-manno-heptose1-phosphate in the cytosol. D-glycero-beta-D-manno-heptose 1,7-bisphosphate 7-phosphohydrolase (EC 3.1.3.82), no gene assigned.
- ATP + D-Glycero-D-manno-heptose1-phosphate => PPi + ADP-D-glycero-D-manno-heptose in the cytosol. ATP:D-glycero-beta-D-manno-heptose 1-phosphate adenylyltransferase (EC 2.7.7.70), no gene assigned.
- ADP-D-glycero-D-manno-heptose => ADP-L-glycero-D-manno-heptose in the cytosol. ADP-D-glycero-D-manno-heptose 6-epimerase (EC 5.1.3.20), no gene assigned.

Genes: GJA_RS18695, GJA_RS06095, GJA_RS22610, GJA_RS12980, GJA_RS12995, GJA_RS20705, GJA_RS18690, GJA_RS23390, GJA_RS23385, GJA_RS03780, GJA_RS12985, GJA_RS14445